Gut microbiome atlas model msp_0463: Pyrimidine metabolism
Organism: [Clostridium] sp. CAG:167 (metagenomic species pangenome msp_0463)
47 reactions.
The model file names no subsystems; reactions are grouped by the subsystem or pathway that their identifiers have in BiGG, VMH, KEGG or MetaCyc, so a group may be only a fragment of its pathway.

1. UDPglucose pyrophosphohydrolase, EC 3.6.1.8, 3.6.1.9, 3.6.1.45
   H2O + UDP-glucose -> Glucose-1-phosphate + UMP  (cytosol)

2. ATP:nucleoside-phosphate phosphotransferase, EC 2.7.4.4, 2.7.4.14, 2.7.4.22, 2.7.4.-
   ATP + UMP <-> ADP + UDP  (cytosol)

3. Uridine 5'-monophosphate phosphohydrolase, EC 3.1.3.5, 3.1.3.5
   H2O + UMP -> Phosphate + H+ + Uridine  (cytosol)

4. ATP:uridine 5'-phosphotransferase, EC 2.7.1.48
   ATP + Uridine -> ADP + UMP  (cytosol)

5. Orotidine-5'-phosphate carboxy-lyase, EC 4.1.1.23
   H+ + Orotidylic acid <-> CO2 + UMP  (cytosol)

6. UTP:uridine 5'-phosphotransferase, EC 2.7.1.48
   UTP + Uridine -> UDP + UMP  (cytosol)

7. GTP:uridine 5'-phosphotransferase, EC 2.7.1.48
   GTP + Uridine -> GDP + UMP  (cytosol)

8. ITP:uridine 5'-phosphotransferase, EC 2.7.1.48
   ITP + Uridine -> IDP + UMP  (cytosol)

9. Uridine:orthophosphate ribosyltransferase, EC 2.4.2.2, 2.4.2.3
   Phosphate + H+ + Uridine <-> Uracil + Ribose 1-phosphate  (cytosol)

10. UMP:pyrophosphate phosphoribosyltransferase, EC 2.4.2.9
   Uracil + PRPP -> PPi + UMP  (cytosol)

11. deoxyuridine:orthophosphate 2-deoxy-D-ribosyltransferase, EC 2.4.2.1, 2.4.2.4, 2.4.2.23, 2.4.2.2
   Phosphate + H+ + Deoxyuridine <-> Uracil + deoxyribose-1-phosphate  (cytosol)

12. Thymidine:orthophosphate deoxyribosyltransferase, EC 2.4.2.4
   Phosphate + H+ + Thymidine <-> Thymine + deoxyribose-1-phosphate  (cytosol)

13. Cytidine:orthophosphate alpha-D-ribosyltransferase, EC 2.4.2.2
   Phosphate + H+ + Cytidine <-> Cytosine + Ribose 1-phosphate  (cytosol)

14. dGTP:uridine 5'-phosphotransferase, EC 2.7.1.48
   dGTP + Uridine -> UMP + dGDP  (cytosol)

15. dUTP:uridine 5'-phosphotransferase, EC 2.7.1.48
   Uridine + dUTP -> UMP + dUDP  (cytosol)

16. Cytidine-5'-monophosphate phosphohydrolase, EC 3.1.3.5, 3.1.3.5
   H2O + CMP -> Phosphate + H+ + Cytidine  (cytosol)

17. ATP:cytidine 5'-phosphotransferase, EC 2.7.1.48
   ATP + Cytidine -> ADP + CMP  (cytosol)

18. UTP:cytidine 5'-phosphotransferase, EC 2.7.1.48
   UTP + Cytidine -> UDP + CMP  (cytosol)

19. GTP:cytidine 5'-phosphotransferase, EC 2.7.1.48
   GTP + Cytidine -> GDP + CMP  (cytosol)

20. ITP:cytidine 5'-phosphotransferase, EC 2.7.1.48
   ITP + Cytidine -> CMP + IDP  (cytosol)

21. Cytidine aminohydrolase, EC 3.5.4.5
   H2O + H+ + Cytidine -> NH3 + Uridine  (cytosol)

22. dGTP:cytidine 5'-phosphotransferase, EC 2.7.1.48
   dGTP + Cytidine -> CMP + dGDP  (cytosol)

23. dUTP:cytidine 5'-phosphotransferase, EC 2.7.1.48
   dUTP + Cytidine -> CMP + dUDP  (cytosol)

24. ATP:CMP phosphotransferase, EC 2.7.4.14
   ATP + CMP <-> ADP + CDP  (cytosol)

25. Carbon-dioxide:L-glutamine amido-ligase (ADP-forming,, EC 6.3.5.5
   H2O + 2 ATP + L-Glutamine + H2CO3 -> 2 ADP + Phosphate + L-Glutamate + H+ + Carbamoylphosphate  (cytosol)

26. Carbamoyl-phosphate:L-aspartate carbamoyltransferase, EC 2.1.3.2
   L-Aspartate + Carbamoylphosphate -> Phosphate + 2 H+ + N-Carbamoyl-L-aspartate  (cytosol)

27. (S)-Dihydroorotate amidohydrolase, EC 3.5.2.3
   H2O + S-Dihydroorotate <-> H+ + N-Carbamoyl-L-aspartate  (cytosol)

28. (S)-Dihydroorotate:(acceptor) oxidoreductase, EC 1.3.1.14, 1.3.99.11, 1.3.3.2
   NADH + H+ + Orotate -> NAD + S-Dihydroorotate  (cytosol)

29. Orotidine-5'-phosphate:pyrophosphate phosphoribosyltransferase, EC 2.4.2.10
   PRPP + Orotate -> PPi + Orotidylic acid  (cytosol)

30. ATP:dTMP phosphotransferase, EC 2.7.4.12, 2.7.4.9
   ATP + dTMP <-> ADP + dTDP  (cytosol)

31. Deoxycytidine aminohydrolase, EC 3.5.4.14, 3.5.4.5
   H2O + H+ + Deoxycytidine -> NH3 + Deoxyuridine  (cytosol)

32. ATP:deoxyuridine 5'-phosphotransferase, EC 2.7.1.21
   ATP + Deoxyuridine -> ADP + dUMP  (cytosol)

33. 5'-nucleotidase (dUMP), EC 3.1.3.5, 3.1.3.5
   H2O + dUMP -> Phosphate + H+ + Deoxyuridine  (cytosol)

34. ATP:pseudouridine 5'-phosphotransferase, EC 2.7.1.83
   ATP + Pseudouridine -> ADP + Pseudouridine 5'-phosphate  (cytosol)

35. 2',3'-Cyclic UMP 3'-nucleotidohydrolase, EC 3.1.4.16
   H2O + 2',3'-Cyclic UMP -> 3'-UMP  (cytosol)

36. Uridine 3'-monophosphate phosphohydrolase, EC 3.1.3.6
   H2O + 3'-UMP -> Phosphate + H+ + Uridine  (cytosol)

37. 2',3'-Cyclic CMP 3'-nucleotidohydrolase, EC 3.1.4.16
   H2O + 2',3'-Cyclic CMP -> 3'-CMP  (cytosol)

38. Cytidine 3'-phosphate phosphohydrolase, EC 3.1.3.6
   H2O + 3'-CMP -> Phosphate + H+ + Cytidine  (cytosol)

39. TRDR, EC 1.6.4.5, 1.8.1.9
   NADP + trdrd -> NADPH + H+ + trdox  (cytosol)

40. 2'-Deoxyuridine 5'-diphosphate:oxidized-thioredoxin, EC 1.17.4.1
   UDP + trdrd -> H2O + dUDP + trdox  (cytosol)

41. CTP pyrophosphohydrolase, EC 3.6.1.8
   H2O + CTP -> PPi + CMP  (cytosol)

42. CTP aminohydrolase, EC 3.5.4.13
   H2O + CTP + H+ -> NH3 + UTP  (cytosol)

43. UTP:ammonia ligase(ADP-forming), EC 6.3.4.2
   ATP + NH3 + UTP <-> ADP + Phosphate + CTP + 2 H+  (cytosol)

44. UTP:ammonia ligase(ADP-forming), EC 6.3.4.2
   H2O + ATP + L-Glutamine + UTP -> ADP + Phosphate + L-Glutamate + CTP + 2 H+  (cytosol)

45. Uridine triphosphate pyrophosphohydrolase, EC 3.6.1.8, 3.6.1.19
   H2O + UTP -> PPi + UMP  (cytosol)

46. Ribonucleotide reductase: UTP, EC 1.17.4.2
   UTP + trdrd -> H2O + dUTP + trdox  (cytosol)

47. dUTP nucleotidohydrolase, EC 3.6.1.19, 3.6.1.23
   H2O + dUTP -> PPi + dUMP  (cytosol)